Reactions with no subsystem in an organism or community that the file does not name (part 2 of 2)
Subsystem of C_acetobutylicum (DriesClose/Validation-PaRMMoSaHN), a genome-scale metabolic model of an organism or community that the file does not name. It holds 265 reactions and 114 genes.

124. D-Arabinose transport via proton symport
   H+ [extracellular space] + D-Arabinose [extracellular space] ⇌ H+ [cytosol] + D-Arabinose [cytosol]
   Genes: BCPNCO_07040 or BCPNCO_17745 or BCPNCO_19760

125. CoA transporter
   CoA [extracellular space] ⇌ CoA [cytosol]
   Genes: BCPNCO_17410

126. ATP phosphohydrolase (polar-amino-acid-importing), EC 3.6.3.21
   H2O [cytosol] + ATP [cytosol] + Glycine [extracellular space] → Phosphate [cytosol] + H+ [cytosol] + ADP [cytosol] + Glycine [cytosol]
   Genes: BCPNCO_07680 or BCPNCO_14565 or BCPNCO_14570

127. ATP phosphohydrolase (polar-amino-acid-importing), EC 3.6.3.21
   H2O [cytosol] + ATP [cytosol] + L-Serine [extracellular space] → Phosphate [cytosol] + H+ [cytosol] + ADP [cytosol] + L-Serine [cytosol]
   Genes: BCPNCO_00620

128. rxn11140
   H2O [cytosol] + ATP [cytosol] + Maltodextrin [extracellular space] → Phosphate [cytosol] + H+ [cytosol] + ADP [cytosol] + Maltodextrin [cytosol]
   Genes: BCPNCO_04455 or BCPNCO_16550

129. ammonia transporter
   H+ [extracellular space] + NH3 [extracellular space] → H+ [cytosol] + NH3 [cytosol]
   Genes: BCPNCO_03650

130. transport of lactate [extraorganism-cytosol](secondary symport)
   H+ [extracellular space] + L-Lactate [periplasm] ⇌ H+ [cytosol] + L-Lactate [cytosol]
   Genes: BCPNCO_03975 or BCPNCO_04105 or BCPNCO_06915

131. L-lactate reversible transport via proton symport
   H+ [extracellular space] + L-Lactate [extracellular space] ⇌ H+ [cytosol] + L-Lactate [cytosol]
   Genes: BCPNCO_03975 or BCPNCO_04105 or BCPNCO_06915

132. L-lactate transport out via proton antiport
   L-Lactate [cytosol] + H+ [extracellular space] → H+ [cytosol] + L-Lactate [extracellular space]
   Genes: BCPNCO_03975 or BCPNCO_04105 or BCPNCO_06915

133. transport of fumarate [extraorganism-cytosol](secondary symport)
   H+ [extracellular space] + Fumarate [periplasm] ⇌ H+ [cytosol] + Fumarate [cytosol]
   Genes: BCPNCO_09210 or BCPNCO_17865

134. Transport of dicarboxylates, extracellular, EC 2.A.56.-.-
   2 H+ [extracellular space] + Fumarate [extracellular space] ⇌ 2 H+ [cytosol] + Fumarate [cytosol]
   Genes: BCPNCO_09210 or BCPNCO_17865

135. FUMt3
   Fumarate [cytosol] + H+ [extracellular space] → H+ [cytosol] + Fumarate [extracellular space]
   Genes: BCPNCO_09210 or BCPNCO_17865

136. transport of benzoate [periplasm-cytosol](secondary symport) irreversible
   H+ [extracellular space] + Benzoate [extracellular space] ⇌ H+ [cytosol] + Benzoate [cytosol]
   Genes: BCPNCO_09210

137. transport of l-tyrosine [extraorganism-cytosol](secondary symport)
   H+ [extracellular space] + L-Tyrosine [periplasm] ⇌ H+ [cytosol] + L-Tyrosine [cytosol]
   Genes: BCPNCO_07665 or BCPNCO_16140 or BCPNCO_17110 or BCPNCO_17645

138. TYRt6, EC 2.A.3.1.-
   H+ [extracellular space] + L-Tyrosine [extracellular space] ⇌ H+ [cytosol] + L-Tyrosine [cytosol]
   Genes: BCPNCO_07665 or BCPNCO_16140 or BCPNCO_17110 or BCPNCO_17645

139. L-tyrosine transport in via proton antiport (vacuolar)
   L-Tyrosine [cytosol] + H+ [extracellular space] → H+ [cytosol] + L-Tyrosine [extracellular space]
   Genes: BCPNCO_07665 or BCPNCO_16140 or BCPNCO_17110 or BCPNCO_17645

140. transport of fe+2 [extraorganism-cytosol](secondary symport)
   H+ [extracellular space] + Fe2+ [periplasm] → H+ [cytosol] + Fe2+ [cytosol]
   Genes: BCPNCO_05775 or BCPNCO_19435

141. Transport of Fe2+
   H+ [extracellular space] + Fe2+ [extracellular space] ⇌ H+ [cytosol] + Fe2+ [cytosol]
   Genes: BCPNCO_05775 or BCPNCO_19435

142. iron (Fe+2) transport out via proton antiport (periplasm)
   Fe2+ [cytosol] + H+ [extracellular space] → H+ [cytosol] + Fe2+ [extracellular space]
   Genes: BCPNCO_05775 or BCPNCO_19435

143. iron (II) transport via ABC system
   H2O [cytosol] + ATP [cytosol] + Fe2+ [extracellular space] → Phosphate [cytosol] + H+ [cytosol] + ADP [cytosol] + Fe2+ [cytosol]
   Genes: BCPNCO_04200 or BCPNCO_04210 or BCPNCO_04315 or BCPNCO_04455 or BCPNCO_08255 or BCPNCO_08355 or BCPNCO_10255 or BCPNCO_11485 or BCPNCO_12490 or BCPNCO_16550 or BCPNCO_17445 or BCPNCO_17450 or BCPNCO_18680

144. D-Glucosamine transport via proton antiport
   GLUM [cytosol] + H+ [extracellular space] → H+ [cytosol] + GLUM [extracellular space]
   Genes: BCPNCO_07010 or BCPNCO_07040

145. D-glucosamine transport via PEP:Pyr PTS
   Phosphoenolpyruvate [cytosol] + GLUM [extracellular space] → Pyruvate [cytosol] + D-Glucosamine phosphate [cytosol]
   Genes: BCPNCO_02165 or BCPNCO_02905 or BCPNCO_02915 or BCPNCO_03100 or BCPNCO_07075 or BCPNCO_07350 or BCPNCO_15150 or BCPNCO_19460

146. Xylitol transport via proton symport
   H+ [extracellular space] + Xylitol [extracellular space] ⇌ H+ [cytosol] + Xylitol [cytosol]
   Genes: BCPNCO_07010

147. Itaconate transport via proton symport
   2 H+ [extracellular space] + Itaconate [extracellular space] ⇌ 2 H+ [cytosol] + Itaconate [cytosol]
   Genes: BCPNCO_09210

148. Mannitol transport via proton symport
   H+ [extracellular space] + D-Mannitol [extracellular space] ⇌ H+ [cytosol] + D-Mannitol [cytosol]
   Genes: BCPNCO_07010

149. Cellobiose transport via proton symport
   H+ [extracellular space] + CELB [extracellular space] ⇌ H+ [cytosol] + CELB [cytosol]
   Genes: BCPNCO_07040 or BCPNCO_17635

150. NADH-Ubiquinone Oxidoreductase (Na+ translocating)
   H+ [cytosol] + NADH [cytosol] + 2 Na+ [cytosol] + Ubiquinone-8 [cytosol] → NAD [cytosol] + 2 Na+ [extracellular space] + Ubiquinol-8 [cytosol]
   Genes: BCPNCO_02085 or BCPNCO_02455 or BCPNCO_03720 or BCPNCO_04675 or BCPNCO_08340 or BCPNCO_09210 or BCPNCO_12705 or BCPNCO_17105 or BCPNCO_17600

151. Arsenite transporter
   H+ [extracellular space] + Arsenate [extracellular space] ⇌ H+ [cytosol] + Arsenate [cytosol]
   Genes: BCPNCO_19640

152. 4-Aminobutyrate transport via ABC system
   H2O [cytosol] + ATP [cytosol] + GABA [extracellular space] → Phosphate [cytosol] + H+ [cytosol] + ADP [cytosol] + GABA [cytosol]
   Genes: BCPNCO_16550

153. D-mannose transport via ABC system
   H2O [cytosol] + ATP [cytosol] + D-Mannose [extracellular space] → Phosphate [cytosol] + H+ [cytosol] + ADP [cytosol] + D-Mannose [cytosol]
   Genes: BCPNCO_16550 or BCPNCO_18575

154. D-mannitol transport via ABC system
   H2O [cytosol] + ATP [cytosol] + D-Mannitol [extracellular space] → Phosphate [cytosol] + H+ [cytosol] + ADP [cytosol] + D-Mannitol [cytosol]
   Genes: BCPNCO_16550

155. Deoxycholate transporter
   H+ [cytosol] + Deoxycholate [cytosol] ⇌ H+ [extracellular space] + Deoxycholate [extracellular space]
   Genes: BCPNCO_00125 or BCPNCO_02085 or BCPNCO_04675 or BCPNCO_17745 or BCPNCO_19760

156. Cholate transporter
   H+ [cytosol] + Cholate [cytosol] ⇌ H+ [extracellular space] + Cholate [extracellular space]
   Genes: BCPNCO_17105

157. folate ABC transporter
   H2O [cytosol] + ATP [cytosol] + Folate [extracellular space] → Phosphate [cytosol] + H+ [cytosol] + ADP [cytosol] + Folate [cytosol]
   Genes: BCPNCO_15830

158. N acetylgalactosamine via PTS
   H+ [cytosol] + Phosphoenolpyruvate [cytosol] + N-Acetyl-D-chondrosamine [extracellular space] → Pyruvate [cytosol] + N-Acetyl-D-galactosamine 6-phosphate [cytosol]
   Genes: BCPNCO_19460

159. putative sulfoquinovose transporter
   H+ [extracellular space] + 6-deoxy-6-sulfo-D-glucopyranose [extracellular space] ⇌ H+ [cytosol] + 6-deoxy-6-sulfo-D-glucopyranose [cytosol]
   Genes: BCPNCO_03720

160. DHPS transporter
   H+ [extracellular space] + (S)-2,3-Dihydroxypropane-1-sulfonate-e0 [extracellular space] ⇌ H+ [cytosol] + (S)-2,3-Dihydroxypropane-1-sulfonate-c0 [cytosol]
   Genes: BCPNCO_03720

161. H2Ot5
   H2O [extracellular space] ⇌ H2O [cytosol]

162. CO2 transporter via diffusion
   CO2 [extracellular space] ⇌ CO2 [cytosol]

163. O2 transport via diffusion
   O2 [extracellular space] ⇌ O2 [cytosol]

164. 5-Methylthio-D-ribose transport in/out via proton symport
   H+ [extracellular space] + 5-Methylthio-D-ribose [extracellular space] ⇌ H+ [cytosol] + 5-Methylthio-D-ribose [cytosol]

165. Urea transport via facilitate diffusion
   Urea [extracellular space] ⇌ Urea [cytosol]

166. (R)-Propane-1,2-diol transport via diffusion (extracellular to periplasm)
   (R)-1,2-Propanediol [cytosol] ⇌ (R)-1,2-Propanediol [extracellular space]

167. (S)-Propane-1,2-diol transport via diffusion (extracellular to periplasm)
   1,2-Propanediol [cytosol] ⇌ 1,2-Propanediol [extracellular space]

168. acetaldehyde transport via diffusion (extracellular to periplasm)
   Acetaldehyde [cytosol] ⇌ Acetaldehyde [extracellular space]

169. Cyanide transport via diffusion (extracellular to periplasm)
   HCN [cytosol] ⇌ HCN [extracellular space]

170. Dimethyl sulfoxide transport via diffusion (extracellular to periplasm)
   DMSO [cytosol] ⇌ DMSO [extracellular space]

171. Dimethyl sulfide transport via diffusion (extracellular to periplasm)
   Methyl sulfide [cytosol] ⇌ Methyl sulfide [extracellular space]

172. ethanol transport via diffusion (extracellular to periplasm)
   Ethanol [cytosol] ⇌ Ethanol [extracellular space]

173. formaldehyde transport via diffusion (extracellular to periplasm)
   Formaldehyde [cytosol] ⇌ Formaldehyde [extracellular space]

174. Glyceraldehyde transport via diffusion (extracellular to periplasm)
   D-Glyceraldehyde [cytosol] ⇌ D-Glyceraldehyde [extracellular space]

175. hydrogen peroxide transport via diffusion (external)
   H2O2 [cytosol] ⇌ H2O2 [extracellular space]

176. h2s transport (periplasm)
   H+ [cytosol] + H2S [cytosol] ⇌ H+ [extracellular space] + H2S [extracellular space]

177. hydrogen transport via diffusion (extracellular to periplasm)
   H2 [cytosol] ⇌ H2 [extracellular space]

178. Indole transport via diffusion (extracellular to periplasm)
   indol [cytosol] ⇌ indol [extracellular space]

179. molybdate transport via diffusion (extracellular to periplasm)
   Molybdate [cytosol] ⇌ Molybdate [extracellular space]

180. nitrious oxide transport via diffusion (extracellular to periplasm)
   Nitrous oxide [cytosol] ⇌ Nitrous oxide [extracellular space]

181. nitric oxide transport via diffusion (extracellular to periplasm)
   NO [cytosol] ⇌ NO [extracellular space]

182. propanal transport via diffusion (extracellular to periplasm)
   Propanal [cytosol] ⇌ Propanal [extracellular space]

183. Trimethylamine N-oxide transport via diffusion (extracellular to periplasm)
   (CH3)3NO [cytosol] ⇌ (CH3)3NO [extracellular space]

184. Methanethiol Transport
   MTTL [extracellular space] ⇌ MTTL [cytosol]

185. Methane Transport
   Methane [extracellular space] ⇌ Methane [cytosol]

186. CO transporter via diffusion
   H+ [extracellular space] + CO [cytosol] ⇌ H+ [cytosol] + CO [extracellular space]

187. Methanol diffusion
   Methanol [extracellular space] ⇌ Methanol [cytosol]

188. Nitrogen exchange, diffusion
   N2 [extracellular space] ⇌ N2 [cytosol]

189. Ex16
   hn [extracellular space] ⇌ hn [cytosol]

190. TrnRxn_cpd03662
   n-Butanol [cytosol] ⇌ n-Butanol [extracellular space]

191. Acetone diffusion
   Acetone [cytosol] ⇌ Acetone [extracellular space]

192. rxn90023_c0
   1,3-Propanediol [cytosol] ⇌ 1,3-Propanediol [extracellular space]

193. Indole-3-Propionate transport
   H+ [cytosol] + 3-(1H-indol-3-yl)propanoate [cytosol] ⇌ H+ [extracellular space] + 3-(1H-indol-3-yl)propanoate [extracellular space]

194. 3-phenylpropionate transport via proton symport, reversible (periplasm)
   H+ [extracellular space] + Phenylpropanoate [extracellular space] ⇌ H+ [cytosol] + Phenylpropanoate [cytosol]

195. Phloretate-transport
   H+ [cytosol] + Phloretate [cytosol] ⇌ H+ [extracellular space] + Phloretate [extracellular space]

196. Heme transport via ABC system
   H2O [cytosol] + ATP [cytosol] + Heme [extracellular space] → Phosphate [cytosol] + H+ [cytosol] + ADP [cytosol] + Heme [cytosol]
   Genes: BCPNCO_12245 or BCPNCO_16210

197. heme-transporting ATPase, EC 3.6.3.41
   H2O [cytosol] + ATP [cytosol] + Heme [cytosol] → Phosphate [cytosol] + H+ [cytosol] + ADP [cytosol] + Heme [extracellular space]
   Genes: BCPNCO_12245 or BCPNCO_16210

198. zinc transport via ABC system, EC 3.A.1.15.-, 7.2.2.s
   H2O [cytosol] + ATP [cytosol] + Zn2+ [extracellular space] → Phosphate [cytosol] + H+ [cytosol] + ADP [cytosol] + Zn2+ [cytosol]
   Genes: BCPNCO_02275 or BCPNCO_08255 or BCPNCO_11485 or BCPNCO_16355 or BCPNCO_18680

199. Zn2+-exporting ATPase, EC 3.6.3.5, 7.2.2.j
   H2O [cytosol] + ATP [cytosol] + Zn2+ [cytosol] → Phosphate [cytosol] + H+ [cytosol] + ADP [cytosol] + Zn2+ [extracellular space]
   Genes: BCPNCO_02275 or BCPNCO_08255 or BCPNCO_11485 or BCPNCO_16355 or BCPNCO_18680

200. zinc (Zn+2) transport out via proton antiport (periplasm)
   Zn2+ [cytosol] + 2 H+ [extracellular space] ⇌ 2 H+ [cytosol] + Zn2+ [extracellular space]
   Genes: BCPNCO_02085 or BCPNCO_12960 or BCPNCO_16140 or BCPNCO_19435

201. ATP phosphohydrolase (polar-amino-acid-importing), EC 3.6.3.21
   H2O [cytosol] + ATP [cytosol] + L-Lysine [extracellular space] → Phosphate [cytosol] + H+ [cytosol] + ADP [cytosol] + L-Lysine [cytosol]
   Genes: BCPNCO_00615 or BCPNCO_00620 or BCPNCO_17000

202. L-lysine transport out via proton antiport reversible
   L-Lysine [cytosol] + H+ [extracellular space] → H+ [cytosol] + L-Lysine [extracellular space]
   Genes: BCPNCO_07665 or BCPNCO_16140 or BCPNCO_17645 or BCPNCO_19760

203. Lysine transporter
   L-Lysine [extracellular space] + H+ [extracellular space] ⇌ H+ [cytosol] + L-Lysine [cytosol]
   Genes: BCPNCO_07665 or BCPNCO_16140 or BCPNCO_17645 or BCPNCO_19760

204. ATP phosphohydrolase (polar-amino-acid-importing), EC 3.6.3.21, 3.A.1.3.-
   H2O [cytosol] + ATP [cytosol] + L-Arginine [extracellular space] → Phosphate [cytosol] + H+ [cytosol] + ADP [cytosol] + L-Arginine [cytosol]
   Genes: BCPNCO_00615 or BCPNCO_00620 or BCPNCO_17000

205. Arginine symporter
   L-Arginine [extracellular space] + H+ [extracellular space] ⇌ H+ [cytosol] + L-Arginine [cytosol]
   Genes: BCPNCO_07665 or BCPNCO_16140 or BCPNCO_17110 or BCPNCO_17645 or BCPNCO_19760

206. L-arginine transport out via proton antiport (cytoplasm to periplasm)
   L-Arginine [cytosol] + H+ [extracellular space] → H+ [cytosol] + L-Arginine [extracellular space]
   Genes: BCPNCO_07665 or BCPNCO_16140 or BCPNCO_17110 or BCPNCO_17645 or BCPNCO_19760

207. ATP phosphohydrolase (polar-amino-acid-importing), EC 3.6.3.21, 7.4.2.1
   H2O [cytosol] + ATP [cytosol] + L-Glutamine [extracellular space] → Phosphate [cytosol] + H+ [cytosol] + ADP [cytosol] + L-Glutamine [cytosol]
   Genes: BCPNCO_00615 or BCPNCO_00620 or BCPNCO_04655

208. Na+ Glutamine symporter
   L-Glutamine [extracellular space] + Na+ [extracellular space] ⇌ L-Glutamine [cytosol] + Na+ [cytosol]
   Genes: BCPNCO_17110

209. L-glutamine reversible transport via proton symport
   L-Glutamine [extracellular space] + H+ [extracellular space] ⇌ H+ [cytosol] + L-Glutamine [cytosol]
   Genes: BCPNCO_17110

210. L-glutamine transport in via proton antiport (vacuolar)
   L-Glutamine [cytosol] + H+ [extracellular space] → H+ [cytosol] + L-Glutamine [extracellular space]
   Genes: BCPNCO_17110

211. monosaccharide-transporting ATPase, EC 3.6.3.17
   H2O [cytosol] + ATP [cytosol] + D-Ribose [extracellular space] → Phosphate [cytosol] + H+ [cytosol] + ADP [cytosol] + D-Ribose [cytosol]
   Genes: BCPNCO_03765

212. D-ribose transport out via ABC system, EC 3.A.1.2.-
   H2O [cytosol] + ATP [cytosol] + D-Ribose [cytosol] → Phosphate [cytosol] + H+ [cytosol] + ADP [cytosol] + D-Ribose [extracellular space]
   Genes: BCPNCO_03765

213. putrescine transport via ABC system, EC 3.6.3.31
   H2O [cytosol] + ATP [cytosol] + Putrescine [extracellular space] → Phosphate [cytosol] + H+ [cytosol] + ADP [cytosol] + Putrescine [cytosol]
   Genes: BCPNCO_04455

214. putrescine transport in via proton antiport, irreversible
   Putrescine [cytosol] + H+ [extracellular space] → H+ [cytosol] + Putrescine [extracellular space]
   Genes: BCPNCO_07665

215. Transport of putrescine, extracellular
   Putrescine [extracellular space] + H+ [extracellular space] → H+ [cytosol] + Putrescine [cytosol]
   Genes: BCPNCO_07665

216. ATP phosphohydrolase (polar-amino-acid-importing), EC 3.6.3.21
   H2O [cytosol] + ATP [cytosol] + L-Histidine [extracellular space] → Phosphate [cytosol] + H+ [cytosol] + ADP [cytosol] + L-Histidine [cytosol]
   Genes: BCPNCO_00615 or BCPNCO_00620 or BCPNCO_05205 or BCPNCO_14570 or BCPNCO_17000

217. HISt2
   L-Histidine [extracellular space] + H+ [extracellular space] ⇌ H+ [cytosol] + L-Histidine [cytosol]
   Genes: BCPNCO_07665 or BCPNCO_16140 or BCPNCO_18430 or BCPNCO_19760

218. L-histidine transport in via proton antiport (vacuolar)
   L-Histidine [cytosol] + H+ [extracellular space] → H+ [cytosol] + L-Histidine [extracellular space]
   Genes: BCPNCO_07665 or BCPNCO_16140 or BCPNCO_18430 or BCPNCO_19760

219. Cobalt-ABC transport
   H2O [cytosol] + ATP [cytosol] + Co2+ [extracellular space] → Phosphate [cytosol] + H+ [cytosol] + ADP [cytosol] + Co2+ [cytosol]
   Genes: BCPNCO_04110 or BCPNCO_07150 or BCPNCO_08355 or BCPNCO_11485 or BCPNCO_15830 or BCPNCO_18680

220. Cobalt (Co+2) ABC transporter (periplasm)
   H2O [cytosol] + ATP [cytosol] + Co2+ [cytosol] → Phosphate [cytosol] + H+ [cytosol] + ADP [cytosol] + Co2+ [extracellular space]
   Genes: BCPNCO_04110 or BCPNCO_07150 or BCPNCO_08355 or BCPNCO_11485 or BCPNCO_15830 or BCPNCO_18680

221. cobalt (Co+2) transport out via proton antiport (periplasm)
   Co2+ [cytosol] + 2 H+ [extracellular space] ⇌ 2 H+ [cytosol] + Co2+ [extracellular space]
   Genes: BCPNCO_03375 or BCPNCO_05775 or BCPNCO_12960 or BCPNCO_16140 or BCPNCO_19435

222. ATP phosphohydrolase (polar-amino-acid-importing), EC 3.6.3.21
   H2O [cytosol] + ATP [cytosol] + L-Threonine [extracellular space] → Phosphate [cytosol] + H+ [cytosol] + ADP [cytosol] + L-Threonine [cytosol]
   Genes: BCPNCO_00620

223. THRt2
   L-Threonine [extracellular space] + H+ [extracellular space] ⇌ H+ [cytosol] + L-Threonine [cytosol]
   Genes: BCPNCO_07665 or BCPNCO_17645

224. L-threonine efflux transport via proton antiport (periplasm)
   L-Threonine [cytosol] + H+ [extracellular space] → H+ [cytosol] + L-Threonine [extracellular space]
   Genes: BCPNCO_07665 or BCPNCO_17645

225. L-threonine  via sodium symport (periplasm)
   L-Threonine [extracellular space] + Na+ [extracellular space] ⇌ L-Threonine [cytosol] + Na+ [cytosol]
   Genes: BCPNCO_07665 or BCPNCO_17645

226. transport of l-threonine [cytosol-extraorganism](secondary antiport)
   L-Threonine [cytosol] + H+ [extracellular space] ⇌ H+ [cytosol] + L-Threonine [periplasm]
   Genes: BCPNCO_07665 or BCPNCO_17645

227. L-arabinose transport via ABC system
   H2O [cytosol] + ATP [cytosol] + L-Arabinose [extracellular space] → Phosphate [cytosol] + H+ [cytosol] + ADP [cytosol] + L-Arabinose [cytosol]
   Genes: BCPNCO_03765 or BCPNCO_16550

228. L-arabinose transport via proton symport
   L-Arabinose [extracellular space] + H+ [extracellular space] ⇌ H+ [cytosol] + L-Arabinose [cytosol]
   Genes: BCPNCO_07040 or BCPNCO_17745 or BCPNCO_19760

229. L-arabinose transport via proton antiport (periplasm)
   L-Arabinose [cytosol] + H+ [extracellular space] → H+ [cytosol] + L-Arabinose [extracellular space]
   Genes: BCPNCO_07040 or BCPNCO_17745 or BCPNCO_19760

230. nickel transport via ABC system, EC 3.6.3.24, 7.2.2.i
   H2O [cytosol] + ATP [cytosol] + Ni2+ [extracellular space] → Phosphate [cytosol] + H+ [cytosol] + ADP [cytosol] + Ni2+ [cytosol]
   Genes: BCPNCO_01015 or BCPNCO_01020 or BCPNCO_01025 or BCPNCO_04110 or BCPNCO_08355 or BCPNCO_10970 or BCPNCO_11485 or BCPNCO_16225 or BCPNCO_18575 or BCPNCO_18590

231. Nickle (Ni+2) ABC transporter (periplasm)
   H2O [cytosol] + ATP [cytosol] + Ni2+ [cytosol] → Phosphate [cytosol] + H+ [cytosol] + ADP [cytosol] + Ni2+ [extracellular space]
   Genes: BCPNCO_01015 or BCPNCO_01020 or BCPNCO_01025 or BCPNCO_04110 or BCPNCO_08355 or BCPNCO_10970 or BCPNCO_11485 or BCPNCO_16225 or BCPNCO_18575 or BCPNCO_18590

232. nickle (Ni+2) transport out via proton antiport (periplasm)
   Ni2+ [cytosol] + 2 H+ [extracellular space] ⇌ 2 H+ [cytosol] + Ni2+ [extracellular space]
   Genes: BCPNCO_02085 or BCPNCO_04675 or BCPNCO_12960 or BCPNCO_16140 or BCPNCO_19435

233. nonpolar-amino-acid-transporting ATPase, EC 3.6.3.22
   H2O [cytosol] + ATP [cytosol] + L-Methionine [extracellular space] → Phosphate [cytosol] + H+ [cytosol] + ADP [cytosol] + L-Methionine [cytosol]
   Genes: BCPNCO_05205

234. L-methionine transport out via proton antiport
   L-Methionine [cytosol] + H+ [extracellular space] → H+ [cytosol] + L-Methionine [extracellular space]
   Genes: BCPNCO_07665 or BCPNCO_16140

235. L-methionine reversible transport via proton symport
   H+ [extracellular space] + L-Methionine [extracellular space] ⇌ H+ [cytosol] + L-Methionine [cytosol]
   Genes: BCPNCO_07665 or BCPNCO_16140

236. ATP phosphohydrolase (polar-amino-acid-importing), EC 3.6.3.21
   H2O [cytosol] + ATP [cytosol] + L-Cysteine [extracellular space] → Phosphate [cytosol] + H+ [cytosol] + ADP [cytosol] + L-Cysteine [cytosol]
   Genes: BCPNCO_01825 or BCPNCO_04655 or BCPNCO_14120

237. L-cysteine export via ABC system (cytoplasm to periplasm)
   H2O [cytosol] + ATP [cytosol] + L-Cysteine [cytosol] → Phosphate [cytosol] + H+ [cytosol] + ADP [cytosol] + L-Cysteine [extracellular space]
   Genes: BCPNCO_01825 or BCPNCO_04655 or BCPNCO_14120

238. L-cysteine reversible transport via proton symport
   H+ [extracellular space] + L-Cysteine [extracellular space] ⇌ H+ [cytosol] + L-Cysteine [cytosol]
   Genes: BCPNCO_07665 or BCPNCO_17105 or BCPNCO_17645 or BCPNCO_18745

239. L-leucine transport in via sodium symport
   Na+ [extracellular space] + L-Leucine [extracellular space] ⇌ L-Leucine [cytosol] + Na+ [cytosol]
   Genes: BCPNCO_16140 or BCPNCO_16790

240. Branched chain amino acid:H+ symporter (Leucine)
   H+ [extracellular space] + L-Leucine [extracellular space] ⇌ H+ [cytosol] + L-Leucine [cytosol]
   Genes: BCPNCO_16140 or BCPNCO_16790

241. L-leucine transport in via proton antiport (vacuolar)
   L-Leucine [cytosol] + H+ [extracellular space] → H+ [cytosol] + L-Leucine [extracellular space]
   Genes: BCPNCO_16140 or BCPNCO_16790

242. L-isoleucine transport in via sodium symport
   Na+ [extracellular space] + L-Isoleucine [extracellular space] ⇌ L-Isoleucine [cytosol] + Na+ [cytosol]
   Genes: BCPNCO_08340 or BCPNCO_16140 or BCPNCO_16790

243. Branched chain amino acid:H+ symporter (Isoleucine)
   H+ [extracellular space] + L-Isoleucine [extracellular space] ⇌ H+ [cytosol] + L-Isoleucine [cytosol]
   Genes: BCPNCO_08340 or BCPNCO_16140 or BCPNCO_16790

244. L-isoleucine transport in via proton antiport (vacuolar)
   L-Isoleucine [cytosol] + H+ [extracellular space] → H+ [cytosol] + L-Isoleucine [extracellular space]
   Genes: BCPNCO_08340 or BCPNCO_16140 or BCPNCO_16790

245. L-asparagine transport in via proton symport
   H+ [extracellular space] + L-Asparagine [extracellular space] ⇌ H+ [cytosol] + L-Asparagine [cytosol]
   Genes: BCPNCO_07665 or BCPNCO_17110 or BCPNCO_17645 or BCPNCO_17865

246. L-asparagine transport in via proton antiport (vacuolar)
   L-Asparagine [cytosol] + H+ [extracellular space] → H+ [cytosol] + L-Asparagine [extracellular space]
   Genes: BCPNCO_07665 or BCPNCO_17110 or BCPNCO_17645 or BCPNCO_17865

247. L-asparagine transport via ABC system (periplasm), EC 3.6.3.21
   H2O [cytosol] + ATP [cytosol] + L-Asparagine [extracellular space] → Phosphate [cytosol] + H+ [cytosol] + ADP [cytosol] + L-Asparagine [cytosol]
   Genes: BCPNCO_00615 or BCPNCO_00620

248. calcium efflux  via ABC system, EC 3.6.3.-, 3.6.3.8, 7.2.2.h
   H2O [cytosol] + ATP [cytosol] + Ca2+ [cytosol] → Phosphate [cytosol] + H+ [cytosol] + ADP [cytosol] + Ca2+ [extracellular space]
   Genes: BCPNCO_06660 or BCPNCO_10970 or BCPNCO_11020 or BCPNCO_11485

249. calcium transport via ABC system, EC 3.6.3.-
   H2O [cytosol] + ATP [cytosol] + Ca2+ [extracellular space] → Phosphate [cytosol] + H+ [cytosol] + ADP [cytosol] + Ca2+ [cytosol]
   Genes: BCPNCO_06660 or BCPNCO_10970 or BCPNCO_11020 or BCPNCO_11485

250. Cadmium-translocating P-type ATPase, EC 3.6.3.3, 3.6.3.46, 3.A.3.-.-
   H2O [cytosol] + ATP [cytosol] + Cd2+ [cytosol] → Phosphate [cytosol] + H+ [cytosol] + ADP [cytosol] + Cd2+ [extracellular space]
   Genes: BCPNCO_10970 or BCPNCO_11485 or BCPNCO_18680

251. cadmium (Cd+2) transport out via proton antiport (periplasm)
   H+ [extracellular space] + Cd2+ [cytosol] ⇌ H+ [cytosol] + Cd2+ [extracellular space]
   Genes: BCPNCO_02085 or BCPNCO_05775 or BCPNCO_12960 or BCPNCO_19435

252. cadmium transport in via ABC system
   H2O [cytosol] + ATP [cytosol] + Cd2+ [extracellular space] → Phosphate [cytosol] + H+ [cytosol] + ADP [cytosol] + Cd2+ [cytosol]
   Genes: BCPNCO_10970 or BCPNCO_11485 or BCPNCO_18680

253. Copper-transporting ATPase, EC 3.6.3.-, 3.6.3.4, 3.A.3.-.-
   H2O [cytosol] + ATP [cytosol] + Cu2+ [cytosol] → Phosphate [cytosol] + H+ [cytosol] + ADP [cytosol] + Cu2+ [extracellular space]
   Genes: BCPNCO_11485 or BCPNCO_18680

254. copper transport out via proton antiport
   H+ [extracellular space] + Cu2+ [cytosol] ⇌ H+ [cytosol] + Cu2+ [extracellular space]
   Genes: BCPNCO_02085 or BCPNCO_04675 or BCPNCO_12960 or BCPNCO_16140 or BCPNCO_19435

255. Copper transport via ABC system
   H2O [cytosol] + ATP [cytosol] + Cu2+ [extracellular space] → Phosphate [cytosol] + H+ [cytosol] + ADP [cytosol] + Cu2+ [cytosol]
   Genes: BCPNCO_11485 or BCPNCO_18680

256. glycerol transport in/out via diffusion reversible
   Glycerol [cytosol] ⇌ Glycerol [extracellular space]
   Genes: BCPNCO_06915

257. Glycerol transport via proton symport
   H+ [extracellular space] + Glycerol [extracellular space] → H+ [cytosol] + Glycerol [cytosol]
   Genes: BCPNCO_07010 or BCPNCO_07040

258. melibiose transport in via symport
   H+ [extracellular space] + Melibiose [extracellular space] ⇌ H+ [cytosol] + Melibiose [cytosol]
   Genes: BCPNCO_03720 or BCPNCO_07940

259. melibiose transport in via antiport (periplasm)
   Melibiose [cytosol] + H+ [extracellular space] → H+ [cytosol] + Melibiose [extracellular space]
   Genes: BCPNCO_03720 or BCPNCO_07940

260. Transport of succinate, extracellular, EC 2.A.56.-.-
   2 H+ [extracellular space] + Succinate [extracellular space] ⇌ 2 H+ [cytosol] + Succinate [cytosol]
   Genes: BCPNCO_09210 or BCPNCO_17865

261. succinate transport out via proton antiport (periplasm)
   Succinate [cytosol] + H+ [extracellular space] → H+ [cytosol] + Succinate [extracellular space]
   Genes: BCPNCO_09210 or BCPNCO_17865

262. Succinate transport via ABC system
   H2O [cytosol] + ATP [cytosol] + Succinate [extracellular space] → Phosphate [cytosol] + H+ [cytosol] + ADP [cytosol] + Succinate [cytosol]
   Genes: BCPNCO_05410

263. Lactose transport via proton aniport (periplasm)
   LACT [cytosol] + H+ [extracellular space] → H+ [cytosol] + LACT [extracellular space]
   Genes: BCPNCO_07040 or BCPNCO_07940

264. Lactose transport via proton symport (periplasm)
   H+ [extracellular space] + LACT [extracellular space] ⇌ H+ [cytosol] + LACT [cytosol]
   Genes: BCPNCO_07040 or BCPNCO_07940

265. Lactose transport via PEP:Pyr PTS
   Phosphoenolpyruvate [cytosol] + LACT [extracellular space] → Pyruvate [cytosol] + Lactose-6-phosphate [cytosol]
   Genes: BCPNCO_02165 or BCPNCO_15150